O-glycan degradation in Escherichia coli KTE63
Subsystem of AGORA2 Escherichia coli KTE63, a genome-scale metabolic model of Escherichia coli KTE63, version 2.01. It holds 5 reactions and 3 genes.

1. GD1b synthase (GD1BS)
   CMP-N-acetyl-beta-neuraminate(2-) + ganglioside GM1 <-> CMP + GD1b + proton  (cytosol)
   Genes: WP_000347211.1 or A1SY_RS17595

2. GD2 synthase (GD2S)
   N-Acetyl-D-galactosaminyl-1,4-beta-N-acetylneuraminyl-2,3-alpha-D- galactosyl-1,4-beta-D-glucosylceramide + CMP-N-acetyl-beta-neuraminate(2-) <-> CMP + GD2 + proton  (cytosol)
   Genes: WP_000347211.1 or A1SY_RS17595

3. GQ1 synthase (GQ1S)
   CMP-N-acetyl-beta-neuraminate(2-) + GT1a <-> CMP + GQ1 + proton  (cytosol)
   Genes: A1SY_RS17595 or WP_000347211.1

4. GT1b synthase (GT1BS)
   CMP-N-acetyl-beta-neuraminate(2-) + N-acetylneuraminosyl-D-galactosyl-N-acetyl-D-galactosaminyl-(N-acetylneuraminosyl)-D-galactosyl-D-glucosylceramide dianion <-> CMP + GT1b + proton  (cytosol)
   Genes: A1SY_RS17595 or WP_000347211.1

5. Sialidase, Cytosol (Neu2) (NEU23)
   GT1b + Water -> N-acetylneuraminate + GD1b  (cytosol)
   Genes: WP_000871498.1